Fatty acid synthesis in Bacteroides nov ERR2221137
Subsystem of AGORA2 Bacteroides nov ERR2221137, a genome-scale metabolic model of Bacteroides nov ERR2221137, version 2.01. It holds 102 reactions and 19 genes.

- H+ + NADH + trans-Dec-2-enoyl-[acyl-carrier protein] → Decanoyl-ACP (n-C10:0ACP) + NAD+ in the cytosol. enoyl-[acyl-carrier-protein] reductase (NADH) (n-C10:0) (EC 1.3.1.9), encoded by ERR2221137.contigs.RAST.CDS.1298. MetaNetX MNXR68768.
- Decanoyl-ACP (n-C10:0ACP) + H+ + Malonyl-[acyl-carrier protein] → 3-Oxododecanoyl-[acyl-carrier protein] + acyl carrier protein + CO2 in the cytosol. 3-oxoacyl-[acyl-carrier-protein] synthase (n-C12:0) (EC 2.3.1.41), encoded by (ERR2221137.contigs.RAST.CDS.723 or ERR2221137.contigs.RAST.CDS.53 or ERR2221137.contigs.RAST.CDS.2145 or ERR2221137.contigs.RAST.CDS.2155 or ERR2221137.contigs.RAST.CDS.10) and ERR2221137.contigs.RAST.CDS.1439. MetaNetX MNXR81381.
- 3-Oxododecanoyl-[acyl-carrier protein] + H+ + NADPH ⇌ (R)-3-Hydroxydodecanoyl-[acyl-carrier protein] + NADP+ in the cytosol. 3-oxoacyl-[acyl-carrier-protein] reductase (n-C12:0) (EC 1.1.1.100), encoded by ERR2221137.contigs.RAST.CDS.1864 or ERR2221137.contigs.RAST.CDS.751 or ERR2221137.contigs.RAST.CDS.3443 or ERR2221137.contigs.RAST.CDS.756 or ERR2221137.contigs.RAST.CDS.54 or ERR2221137.contigs.RAST.CDS.3060. MetaNetX MNXR68184.
- acyl carrier protein + CO2 + H2O + Myristoyl-ACP (n-C14:0ACP) + 2 NADP+ → Dodecanoyl-ACP (n-C12:0ACP) + 3 H+ + Malonyl-[acyl-carrier protein] + 2 NADPH in the cytosol. Fatty-acyl-ACP synthase (n-C14:0ACP), reversed, no gene assigned. MetaNetX MNXR55397.
- Dodecanoyl-ACP (n-C12:0ACP) + H+ + Malonyl-[acyl-carrier protein] → 3-Oxotetradecanoyl-[acyl-carrier protein] + acyl carrier protein + CO2 in the cytosol. 3-oxoacyl-[acyl-carrier-protein] synthase (n-C14:0) (EC 2.3.1.41), encoded by ERR2221137.contigs.RAST.CDS.1439 and (ERR2221137.contigs.RAST.CDS.723 or ERR2221137.contigs.RAST.CDS.2155 or ERR2221137.contigs.RAST.CDS.53 or ERR2221137.contigs.RAST.CDS.2145 or ERR2221137.contigs.RAST.CDS.10). MetaNetX MNXR81382.
- 3-Oxotetradecanoyl-[acyl-carrier protein] + H+ + NADPH ⇌ (R)-3-Hydroxytetradecanoyl-[acyl-carrier protein] + NADP+ in the cytosol. 3-oxoacyl-[acyl-carrier-protein] reductase (n-C14:0) (EC 1.1.1.100), encoded by ERR2221137.contigs.RAST.CDS.3060 or ERR2221137.contigs.RAST.CDS.756 or ERR2221137.contigs.RAST.CDS.3443 or ERR2221137.contigs.RAST.CDS.54 or ERR2221137.contigs.RAST.CDS.751 or ERR2221137.contigs.RAST.CDS.1864. MetaNetX MNXR68185.
- H+ + Malonyl-[acyl-carrier protein] + Octanoyl-ACP (n-C8:0ACP) → 3-Oxodecanoyl-[acyl-carrier protein] + acyl carrier protein + CO2 in the cytosol. 3-oxoacyl-[acyl-carrier-protein] synthase (n-C10:0) (EC 2.3.1.41), encoded by ERR2221137.contigs.RAST.CDS.1439 and (ERR2221137.contigs.RAST.CDS.723 or ERR2221137.contigs.RAST.CDS.2155 or ERR2221137.contigs.RAST.CDS.2145 or ERR2221137.contigs.RAST.CDS.53 or ERR2221137.contigs.RAST.CDS.10). MetaNetX MNXR81380.
- 3-Oxodecanoyl-[acyl-carrier protein] + H+ + NADPH ⇌ (R)-3-Hydroxydecanoyl-[acyl-carrier protein] + NADP+ in the cytosol. 3-oxoacyl-[acyl-carrier-protein] reductase (n-C10:0) (EC 1.1.1.100), encoded by ERR2221137.contigs.RAST.CDS.756 or ERR2221137.contigs.RAST.CDS.3443 or ERR2221137.contigs.RAST.CDS.54 or ERR2221137.contigs.RAST.CDS.3060 or ERR2221137.contigs.RAST.CDS.751 or ERR2221137.contigs.RAST.CDS.1864. MetaNetX MNXR68183.
- 10-methyl-undecanoyl-ACP + H+ + Malonyl-[acyl-carrier protein] → 12-methyl-3-oxo-tridecanoyl-ACP + acyl carrier protein + CO2 in the cytosol. 10-methyl-undecanoyl-ACPmalonyl-[acyl-carrier-protein] C-acyltransferase (decarboxylating) (EC 2.3.1.41), encoded by (ERR2221137.contigs.RAST.CDS.53 or ERR2221137.contigs.RAST.CDS.2145 or ERR2221137.contigs.RAST.CDS.2155 or ERR2221137.contigs.RAST.CDS.723 or ERR2221137.contigs.RAST.CDS.10) and ERR2221137.contigs.RAST.CDS.1439. MetaNetX MNXR47572.
- 12-methyl-3-oxo-tridecanoyl-ACP + H+ + NADPH ⇌ 12-methyl-3-hydroxy-tridecanoyl-ACP + NADP+ in the cytosol. 12-methyl-3-oxo-tridecanoyl-ACPNADP+ oxidoreductase (EC 1.1.1.100), encoded by ERR2221137.contigs.RAST.CDS.751 or ERR2221137.contigs.RAST.CDS.54 or ERR2221137.contigs.RAST.CDS.3443 or ERR2221137.contigs.RAST.CDS.756 or ERR2221137.contigs.RAST.CDS.3060 or ERR2221137.contigs.RAST.CDS.1864. MetaNetX MNXR27700.
- 10-methyl-dodecanoyl-ACP + H+ + Malonyl-[acyl-carrier protein] → 12-methyl-3-oxo-tetra-decanoyl-ACP + acyl carrier protein + CO2 in the cytosol. 10-methyl-dodecanoyl-ACPmalonyl-[acyl-carrier-protein] C-acyltransferase (decarboxylating) (EC 2.3.1.41), encoded by ERR2221137.contigs.RAST.CDS.1439 and (ERR2221137.contigs.RAST.CDS.10 or ERR2221137.contigs.RAST.CDS.723 or ERR2221137.contigs.RAST.CDS.53 or ERR2221137.contigs.RAST.CDS.2145 or ERR2221137.contigs.RAST.CDS.2155). MetaNetX MNXR47558.
- 12-methyl-3-oxo-tetra-decanoyl-ACP + H+ + NADPH ⇌ 12-methyl-3-hydroxy-tetra-decanoyl-ACP + NADP+ in the cytosol. 12-methyl-3-oxo-tetra-decanoyl-ACPNADP+ oxidoreductase (EC 1.1.1.100), encoded by ERR2221137.contigs.RAST.CDS.54 or ERR2221137.contigs.RAST.CDS.3443 or ERR2221137.contigs.RAST.CDS.756 or ERR2221137.contigs.RAST.CDS.3060 or ERR2221137.contigs.RAST.CDS.751 or ERR2221137.contigs.RAST.CDS.1864. MetaNetX MNXR27650.
- 12-methyl-3-hydroxy-tetra-decanoyl-ACP → 12-methyl-trans-tetra-dec-2-enoyl-ACP + H2O in the cytosol. 12-methyl-3-hydroxy-tetra-decanoyl-ACP hydro-lyase (EC 4.2.1.59), no gene assigned. MetaNetX MNXR27651.
- 12-methyl-trans-tetra-dec-2-enoyl-ACP + H+ + NADH → 12-methyl-tetra-decanoyl-ACP + NAD+ in the cytosol. 12-methyl-trans-tetra-dec-2-enoyl-ACPNAD+ oxidoreductase (A-specific) (EC 1.3.1.9), encoded by ERR2221137.contigs.RAST.CDS.1298. MetaNetX MNXR27711.
- 12-methyl-tetra-decanoyl-ACP + H+ + Malonyl-[acyl-carrier protein] → 14-methyl-3-oxo-hexa-decanoyl-ACP + acyl carrier protein + CO2 in the cytosol. 12-methyl-tetra-decanoyl-ACPmalonyl-[acyl-carrier-protein] C-acyltransferase (decarboxylating) (EC 2.3.1.41), encoded by (ERR2221137.contigs.RAST.CDS.723 or ERR2221137.contigs.RAST.CDS.2155 or ERR2221137.contigs.RAST.CDS.2145 or ERR2221137.contigs.RAST.CDS.53 or ERR2221137.contigs.RAST.CDS.10) and ERR2221137.contigs.RAST.CDS.1439. MetaNetX MNXR47559.
- 14-methyl-3-oxo-hexa-decanoyl-ACP + H+ + NADPH ⇌ 14-methyl-3-hydroxy-hexa-decanoyl-ACP + NADP+ in the cytosol. 14-methyl-3-oxo-hexa-decanoyl-ACPNADP+ oxidoreductase (EC 1.1.1.100), encoded by ERR2221137.contigs.RAST.CDS.54 or ERR2221137.contigs.RAST.CDS.3443 or ERR2221137.contigs.RAST.CDS.756 or ERR2221137.contigs.RAST.CDS.3060 or ERR2221137.contigs.RAST.CDS.751 or ERR2221137.contigs.RAST.CDS.1864. MetaNetX MNXR27654.
- 14-methyl-3-hydroxy-hexa-decanoyl-ACP → 14-methyl-trans-hexa-dec-2-enoyl-ACP + H2O in the cytosol. 14-methyl-3-hydroxy-hexa-decanoyl-ACP hydro-lyase (EC 4.2.1.59), no gene assigned. MetaNetX MNXR27655.
- 14-methyl-trans-hexa-dec-2-enoyl-ACP + H+ + NADH → 14-methyl-hexa-decanoyl-ACP + NAD+ in the cytosol. 14-methyl-trans-hexa-dec-2-enoyl-ACPNAD+ oxidoreductase (A-specific) (EC 1.3.1.9), encoded by ERR2221137.contigs.RAST.CDS.1298. MetaNetX MNXR27712.
- 11-methyl-dodecanoyl-ACP + H+ + Malonyl-[acyl-carrier protein] → 13-methyl-3-oxo-tetra-decanoyl-ACP + acyl carrier protein + CO2 in the cytosol. 11-methyl-dodecanoyl-ACPmalonyl-[acyl-carrier-protein] C-acyltransferase (decarboxylating) (EC 2.3.1.41), encoded by ERR2221137.contigs.RAST.CDS.1439 and (ERR2221137.contigs.RAST.CDS.10 or ERR2221137.contigs.RAST.CDS.723 or ERR2221137.contigs.RAST.CDS.2155 or ERR2221137.contigs.RAST.CDS.53 or ERR2221137.contigs.RAST.CDS.2145). MetaNetX MNXR47565.
- 13-methyl-3-oxo-tetra-decanoyl-ACP + H+ + NADPH ⇌ 13-methyl-3-hydroxy-tetra-decanoyl-ACP + NADP+ in the cytosol. 13-methyl-3-oxo-tetra-decanoyl-ACPNADP+ oxidoreductase (EC 1.1.1.100), encoded by ERR2221137.contigs.RAST.CDS.751 or ERR2221137.contigs.RAST.CDS.3060 or ERR2221137.contigs.RAST.CDS.54 or ERR2221137.contigs.RAST.CDS.3443 or ERR2221137.contigs.RAST.CDS.756 or ERR2221137.contigs.RAST.CDS.1864. MetaNetX MNXR27675.
- 13-methyl-3-hydroxy-tetra-decanoyl-ACP → 13-methyl-trans-tetra-dec-2-enoyl-ACP + H2O in the cytosol. 13-methyl-3-hydroxy-tetra-decanoyl-ACP hydro-lyase (EC 4.2.1.59), no gene assigned. MetaNetX MNXR27676.
- 13-methyl-trans-tetra-dec-2-enoyl-ACP + H+ + NADH → 13-methyl-tetra-decanoyl-ACP + NAD+ in the cytosol. 13-methyl-trans-tetra-dec-2-enoyl-ACPNAD+ oxidoreductase (A-specific) (EC 1.3.1.9), encoded by ERR2221137.contigs.RAST.CDS.1298. MetaNetX MNXR27717.
- 13-methyl-tetra-decanoyl-ACP + H+ + Malonyl-[acyl-carrier protein] → 15-methyl-3-oxo-hexa-decanoyl-ACP + acyl carrier protein + CO2 in the cytosol. 13-methyl-tetra-decanoyl-ACPmalonyl-[acyl-carrier-protein] C-acyltransferase (decarboxylating) (EC 2.3.1.41), encoded by ERR2221137.contigs.RAST.CDS.1439 and (ERR2221137.contigs.RAST.CDS.723 or ERR2221137.contigs.RAST.CDS.2145 or ERR2221137.contigs.RAST.CDS.53 or ERR2221137.contigs.RAST.CDS.2155 or ERR2221137.contigs.RAST.CDS.10). MetaNetX MNXR47566.
- 15-methyl-3-oxo-hexa-decanoyl-ACP + H+ + NADPH ⇌ 15-methyl-3-hydroxy-hexa-decanoyl-ACP + NADP+ in the cytosol. 15-methyl-3-oxo-hexa-decanoyl-ACPNADP+ oxidoreductase (EC 1.1.1.100), encoded by ERR2221137.contigs.RAST.CDS.751 or ERR2221137.contigs.RAST.CDS.756 or ERR2221137.contigs.RAST.CDS.3443 or ERR2221137.contigs.RAST.CDS.54 or ERR2221137.contigs.RAST.CDS.3060 or ERR2221137.contigs.RAST.CDS.1864. MetaNetX MNXR27679.
- 15-methyl-3-hydroxy-hexa-decanoyl-ACP → 15-methyl-trans-hexa-dec-2-enoyl-ACP + H2O in the cytosol. 15-methyl-3-hydroxy-hexa-decanoyl-ACP hydro-lyase (EC 4.2.1.59), no gene assigned. MetaNetX MNXR27680.
- 15-methyl-trans-hexa-dec-2-enoyl-ACP + H+ + NADH → 15-methyl-hexa-decanoyl-ACP + NAD+ in the cytosol. 15-methyl-trans-hexa-dec-2-enoyl-ACPNAD+ oxidoreductase (A-specific) (EC 1.3.1.9), encoded by ERR2221137.contigs.RAST.CDS.1298. MetaNetX MNXR27718.
- 12-methyl-tridecanoyl-ACP + H+ + Malonyl-[acyl-carrier protein] → 14-methyl-3-oxo-pentadecanoyl-ACP + acyl carrier protein + CO2 in the cytosol. 12-methyl-tridecanoyl-ACPmalonyl-[acyl-carrier-protein] C-acyltransferase (decarboxylating) (EC 2.3.1.41), encoded by (ERR2221137.contigs.RAST.CDS.53 or ERR2221137.contigs.RAST.CDS.2145 or ERR2221137.contigs.RAST.CDS.2155 or ERR2221137.contigs.RAST.CDS.723 or ERR2221137.contigs.RAST.CDS.10) and ERR2221137.contigs.RAST.CDS.1439. MetaNetX MNXR47573.
- 14-methyl-3-oxo-pentadecanoyl-ACP + H+ + NADPH ⇌ 14-methyl-3-hydroxy-pentadecanoyl-ACP + NADP+ in the cytosol. 14-methyl-3-oxo-pentadecanoyl-ACPNADP+ oxidoreductase (EC 1.1.1.100), encoded by ERR2221137.contigs.RAST.CDS.1864 or ERR2221137.contigs.RAST.CDS.751 or ERR2221137.contigs.RAST.CDS.3443 or ERR2221137.contigs.RAST.CDS.54 or ERR2221137.contigs.RAST.CDS.756 or ERR2221137.contigs.RAST.CDS.3060. MetaNetX MNXR27704.
- H+ + Malonyl-[acyl-carrier protein] + Myristoyl-ACP (n-C14:0ACP) → 3-Oxohexadecanoyl-[acyl-carrier protein] + acyl carrier protein + CO2 in the cytosol. 3-oxoacyl-[acyl-carrier-protein] synthase (n-C16:0) (EC 2.3.1.41), encoded by ERR2221137.contigs.RAST.CDS.1439 and (ERR2221137.contigs.RAST.CDS.10 or ERR2221137.contigs.RAST.CDS.2145 or ERR2221137.contigs.RAST.CDS.53 or ERR2221137.contigs.RAST.CDS.2155 or ERR2221137.contigs.RAST.CDS.723). MetaNetX MNXR81383.
- 3-Oxohexadecanoyl-[acyl-carrier protein] + H+ + NADPH ⇌ R-3-hydroxypalmitoyl-[acyl-carrier protein] + NADP+ in the cytosol. 3-oxoacyl-[acyl-carrier-protein] reductase (n-C16:0) (EC 1.1.1.100), encoded by ERR2221137.contigs.RAST.CDS.1864 or ERR2221137.contigs.RAST.CDS.751 or ERR2221137.contigs.RAST.CDS.3060 or ERR2221137.contigs.RAST.CDS.3443 or ERR2221137.contigs.RAST.CDS.756 or ERR2221137.contigs.RAST.CDS.54. MetaNetX MNXR68186.
- H+ + Malonyl-[acyl-carrier protein] + Palmitoyl-ACP (n-C16:0ACP) → 3-Oxooctadecanoyl-[acyl-carrier protein] + acyl carrier protein + CO2 in the cytosol. 3-oxoacyl-[acyl-carrier-protein] synthase (n-C18:0) (EC 2.3.1.41), encoded by (ERR2221137.contigs.RAST.CDS.10 or ERR2221137.contigs.RAST.CDS.2155 or ERR2221137.contigs.RAST.CDS.53 or ERR2221137.contigs.RAST.CDS.2145 or ERR2221137.contigs.RAST.CDS.723) and ERR2221137.contigs.RAST.CDS.1439. MetaNetX MNXR79893.
- 3-Oxooctadecanoyl-[acyl-carrier protein] + H+ + NADPH ⇌ (R)-3-Hydroxyoctadecanoyl-[acyl-carrier protein] + NADP+ in the cytosol. 3-oxoacyl-[acyl-carrier-protein] reductase (n-C18:0) (EC 1.1.1.100), encoded by ERR2221137.contigs.RAST.CDS.751 or ERR2221137.contigs.RAST.CDS.3060 or ERR2221137.contigs.RAST.CDS.3443 or ERR2221137.contigs.RAST.CDS.756 or ERR2221137.contigs.RAST.CDS.54 or ERR2221137.contigs.RAST.CDS.1864. MetaNetX MNXR27735.
- 2-methylpropionyl-ACP,isobutyryl-ACP + H+ + Malonyl-[acyl-carrier protein] → 4-methyl-3-oxo-pentanoyl-ACP + acyl carrier protein + CO2 in the cytosol. 2-methylpropionyl-ACPmalonyl-[acyl-carrier-protein] C-acyltransferase (decarboxylating) (EC 2.3.1.41), encoded by (ERR2221137.contigs.RAST.CDS.10 or ERR2221137.contigs.RAST.CDS.2155 or ERR2221137.contigs.RAST.CDS.2145 or ERR2221137.contigs.RAST.CDS.53 or ERR2221137.contigs.RAST.CDS.723) and ERR2221137.contigs.RAST.CDS.1439. MetaNetX MNXR47568.
- 4-methyl-3-oxo-pentanoyl-ACP + H+ + NADPH ⇌ 4-methyl-3-hydroxy-pentanoyl-ACP + NADP+ in the cytosol. 4-methyl-3-oxo-pentanoyl-ACPNADP+ oxidoreductase (EC 1.1.1.100), encoded by ERR2221137.contigs.RAST.CDS.1864 or ERR2221137.contigs.RAST.CDS.54 or ERR2221137.contigs.RAST.CDS.3443 or ERR2221137.contigs.RAST.CDS.756 or ERR2221137.contigs.RAST.CDS.3060 or ERR2221137.contigs.RAST.CDS.751. MetaNetX MNXR27684.
- 3-methylbutanoyl-ACP,isovaleryl-ACP + H+ + Malonyl-[acyl-carrier protein] → 5-methyl-3-oxo-hexanoyl-ACP + acyl carrier protein + CO2 in the cytosol. 3-methylbutanoyl-ACPmalonyl-[acyl-carrier-protein] C-acyltransferase (decarboxylating) (EC 2.3.1.41), encoded by (ERR2221137.contigs.RAST.CDS.10 or ERR2221137.contigs.RAST.CDS.2155 or ERR2221137.contigs.RAST.CDS.2145 or ERR2221137.contigs.RAST.CDS.53 or ERR2221137.contigs.RAST.CDS.723) and ERR2221137.contigs.RAST.CDS.1439. MetaNetX MNXR47561.
- 5-methyl-3-oxo-hexanoyl-ACP + H+ + NADPH ⇌ 5-methyl-3-hydroxy-hexanoyl-ACP + NADP+ in the cytosol. 5-methyl-3-oxo-hexanoyl-ACPNADP+ oxidoreductase (EC 1.1.1.100), encoded by ERR2221137.contigs.RAST.CDS.751 or ERR2221137.contigs.RAST.CDS.756 or ERR2221137.contigs.RAST.CDS.3443 or ERR2221137.contigs.RAST.CDS.54 or ERR2221137.contigs.RAST.CDS.3060 or ERR2221137.contigs.RAST.CDS.1864. MetaNetX MNXR27659.
- 5-methyl-3-hydroxy-hexanoyl-ACP → 5-methyl-trans-hex-2-enoyl-ACP + H2O in the cytosol. 5-methyl-3-hydroxy-hexanoyl-ACP hydro-lyase (EC 4.2.1.59), no gene assigned. MetaNetX MNXR27660.
- 5-methyl-trans-hex-2-enoyl-ACP + H+ + NADH → 5-methyl-hexanoyl-ACP + NAD+ in the cytosol. 5-methyl-trans-hex-2-enoyl-ACPNAD+ oxidoreductase (A-specific) (EC 1.3.1.9), encoded by ERR2221137.contigs.RAST.CDS.1298. MetaNetX MNXR27713.
- 5-methyl-hexanoyl-ACP + H+ + Malonyl-[acyl-carrier protein] → 7-methyl-3-oxo-octanoyl-ACP + acyl carrier protein + CO2 in the cytosol. 5-methyl-hexanoyl-ACPmalonyl-[acyl-carrier-protein] C-acyltransferase (decarboxylating) (EC 2.3.1.41), encoded by (ERR2221137.contigs.RAST.CDS.2155 or ERR2221137.contigs.RAST.CDS.2145 or ERR2221137.contigs.RAST.CDS.53 or ERR2221137.contigs.RAST.CDS.723 or ERR2221137.contigs.RAST.CDS.10) and ERR2221137.contigs.RAST.CDS.1439. MetaNetX MNXR47562.
- 7-methyl-3-oxo-octanoyl-ACP + H+ + NADPH ⇌ 7-methyl-3-hydroxy-octanoyl-ACP + NADP+ in the cytosol. 7-methyl-3-oxo-octanoyl-ACPNADP+ oxidoreductase (EC 1.1.1.100), encoded by ERR2221137.contigs.RAST.CDS.1864 or ERR2221137.contigs.RAST.CDS.756 or ERR2221137.contigs.RAST.CDS.3443 or ERR2221137.contigs.RAST.CDS.54 or ERR2221137.contigs.RAST.CDS.3060 or ERR2221137.contigs.RAST.CDS.751. MetaNetX MNXR27663.
- 7-methyl-3-hydroxy-octanoyl-ACP → 7-methyl-trans-oct-2-enoyl-ACP + H2O in the cytosol. 7-methyl-3-hydroxy-octanoyl-ACP hydro-lyase (EC 4.2.1.59), no gene assigned. MetaNetX MNXR27664.
- 7-methyl-trans-oct-2-enoyl-ACP + H+ + NADH → 7-methyl-octanoyl-ACP + NAD+ in the cytosol. 7-methyl-trans-oct-2-enoyl-ACPNAD+ oxidoreductase (A-specific) (EC 1.3.1.9), encoded by ERR2221137.contigs.RAST.CDS.1298. MetaNetX MNXR27714.
- 7-methyl-octanoyl-ACP + H+ + Malonyl-[acyl-carrier protein] → 9-methyl-3-oxo-decanoyl-ACP + acyl carrier protein + CO2 in the cytosol. 7-methyl-octanoyl-ACPmalonyl-[acyl-carrier-protein] C-acyltransferase (decarboxylating) (EC 2.3.1.41), encoded by ERR2221137.contigs.RAST.CDS.1439 and (ERR2221137.contigs.RAST.CDS.723 or ERR2221137.contigs.RAST.CDS.2145 or ERR2221137.contigs.RAST.CDS.53 or ERR2221137.contigs.RAST.CDS.2155 or ERR2221137.contigs.RAST.CDS.10). MetaNetX MNXR47563.
- 9-methyl-3-oxo-decanoyl-ACP + H+ + NADPH ⇌ 9-methyl-3-hydroxy-decanoyl-ACP + NADP+ in the cytosol. 9-methyl-3-oxo-decanoyl-ACPNADP+ oxidoreductase (EC 1.1.1.100), encoded by ERR2221137.contigs.RAST.CDS.1864 or ERR2221137.contigs.RAST.CDS.3060 or ERR2221137.contigs.RAST.CDS.756 or ERR2221137.contigs.RAST.CDS.3443 or ERR2221137.contigs.RAST.CDS.54 or ERR2221137.contigs.RAST.CDS.751. MetaNetX MNXR27667.
- 9-methyl-3-hydroxy-decanoyl-ACP → 9-methyl-trans-dec-2-enoyl-ACP + H2O in the cytosol. 9-methyl-3-hydroxy-decanoyl-ACP hydro-lyase (EC 4.2.1.59), no gene assigned. MetaNetX MNXR27668.
- 9-methyl-trans-dec-2-enoyl-ACP + H+ + NADH → 9-methyl-decanoyl-ACP + NAD+ in the cytosol. 9-methyl-trans-dec-2-enoyl-ACPNAD+ oxidoreductase (A-specific) (EC 1.3.1.9), encoded by ERR2221137.contigs.RAST.CDS.1298. MetaNetX MNXR27715.
- 9-methyl-decanoyl-ACP + H+ + Malonyl-[acyl-carrier protein] → 11-methyl-3-oxo-dodecanoyl-ACP + acyl carrier protein + CO2 in the cytosol. 9-methyl-decanoyl-ACPmalonyl-[acyl-carrier-protein] C-acyltransferase (decarboxylating) (EC 2.3.1.41), encoded by ERR2221137.contigs.RAST.CDS.1439 and (ERR2221137.contigs.RAST.CDS.10 or ERR2221137.contigs.RAST.CDS.723 or ERR2221137.contigs.RAST.CDS.2155 or ERR2221137.contigs.RAST.CDS.53 or ERR2221137.contigs.RAST.CDS.2145). MetaNetX MNXR47564.
- 11-methyl-3-oxo-dodecanoyl-ACP + H+ + NADPH ⇌ 11-methyl-3-hydroxy-dodecanoyl-ACP + NADP+ in the cytosol. 11-methyl-3-oxo-dodecanoyl-ACPNADP+ oxidoreductase (EC 1.1.1.100), encoded by ERR2221137.contigs.RAST.CDS.1864 or ERR2221137.contigs.RAST.CDS.3443 or ERR2221137.contigs.RAST.CDS.756 or ERR2221137.contigs.RAST.CDS.54 or ERR2221137.contigs.RAST.CDS.3060 or ERR2221137.contigs.RAST.CDS.751. MetaNetX MNXR27671.
- 11-methyl-3-hydroxy-dodecanoyl-ACP → 11-methyl-trans-dodec-2-enoyl-ACP + H2O in the cytosol. 11-methyl-3-hydroxy-dodecanoyl-ACP hydro-lyase (EC 4.2.1.59), no gene assigned. MetaNetX MNXR27672.
- 11-methyl-trans-dodec-2-enoyl-ACP + H+ + NADH → 11-methyl-dodecanoyl-ACP + NAD+ in the cytosol. 11-methyl-trans-dodec-2-enoyl-ACPNAD+ oxidoreductase (A-specific) (EC 1.3.1.9), encoded by ERR2221137.contigs.RAST.CDS.1298. MetaNetX MNXR27716.
- 2-methylbutanoyl-ACP,2-methylbutyryl-ACP + H+ + Malonyl-[acyl-carrier protein] → 4-methyl-3-oxo-hexanoyl-ACP + acyl carrier protein + CO2 in the cytosol. 4-methyl-3-oxo-hexanoyl-ACPmalonyl-[acyl-carrier-protein] C-acyltransferase (decarboxylating) (EC 2.3.1.41), encoded by (ERR2221137.contigs.RAST.CDS.723 or ERR2221137.contigs.RAST.CDS.2145 or ERR2221137.contigs.RAST.CDS.53 or ERR2221137.contigs.RAST.CDS.2155 or ERR2221137.contigs.RAST.CDS.10) and ERR2221137.contigs.RAST.CDS.1439. MetaNetX MNXR47554.
- 4-methyl-3-oxo-hexanoyl-ACP + H+ + NADPH ⇌ 4-methyl-3-hydroxy-hexanoyl-ACP + NADP+ in the cytosol. 4-methyl-3-oxo-hexanoyl-ACPNADP+ oxidoreductase (EC 1.1.1.100), encoded by ERR2221137.contigs.RAST.CDS.751 or ERR2221137.contigs.RAST.CDS.756 or ERR2221137.contigs.RAST.CDS.3443 or ERR2221137.contigs.RAST.CDS.54 or ERR2221137.contigs.RAST.CDS.3060 or ERR2221137.contigs.RAST.CDS.1864. MetaNetX MNXR27634.
- 4-methyl-3-hydroxy-hexanoyl-ACP → 4-methyl-trans-hex-2-enoyl-ACP + H2O in the cytosol. 4-methyl-3-hydroxy-hexanoyl-ACP hydro-lyase (EC 4.2.1.59), no gene assigned. MetaNetX MNXR27635.
- 4-methyl-trans-hex-2-enoyl-ACP + H+ + NADH → 4-methyl-hexanoyl-ACP + NAD+ in the cytosol. 4-methyl-trans-hex-2-enoyl-ACPNAD+ oxidoreductase (A-specific) (EC 1.3.1.9), encoded by ERR2221137.contigs.RAST.CDS.1298. MetaNetX MNXR27707.
- 4-methyl-hexanoyl-ACP + H+ + Malonyl-[acyl-carrier protein] → 6-methyl-3-oxo-octanoyl-ACP + acyl carrier protein + CO2 in the cytosol. 4-methyl-hexanoyl-ACPmalonyl-[acyl-carrier-protein] C-acyltransferase (decarboxylating) (EC 2.3.1.41), encoded by (ERR2221137.contigs.RAST.CDS.10 or ERR2221137.contigs.RAST.CDS.2155 or ERR2221137.contigs.RAST.CDS.53 or ERR2221137.contigs.RAST.CDS.2145 or ERR2221137.contigs.RAST.CDS.723) and ERR2221137.contigs.RAST.CDS.1439. MetaNetX MNXR47555.
- 6-methyl-3-oxo-octanoyl-ACP + H+ + NADPH ⇌ 6-methyl-3-hydroxy-octanoyl-ACP + NADP+ in the cytosol. 6-methyl-3-oxo-octanoyl-ACPNADP+ oxidoreductase (EC 1.1.1.100), encoded by ERR2221137.contigs.RAST.CDS.751 or ERR2221137.contigs.RAST.CDS.3443 or ERR2221137.contigs.RAST.CDS.54 or ERR2221137.contigs.RAST.CDS.756 or ERR2221137.contigs.RAST.CDS.3060 or ERR2221137.contigs.RAST.CDS.1864. MetaNetX MNXR27638.
- 6-methyl-3-hydroxy-octanoyl-ACP → 6-methyl-trans-oct-2-enoyl-ACP + H2O in the cytosol. 6-methyl-3-hydroxy-octanoyl-ACP hydro-lyase (EC 4.2.1.59), no gene assigned. MetaNetX MNXR27639.
- 6-methyl-trans-oct-2-enoyl-ACP + H+ + NADH → 6-methyl-octanoyl-ACP + NAD+ in the cytosol. 6-methyl-trans-oct-2-enoyl-ACPNAD+ oxidoreductase (A-specific) (EC 1.3.1.9), encoded by ERR2221137.contigs.RAST.CDS.1298. MetaNetX MNXR27708.
- 6-methyl-octanoyl-ACP + H+ + Malonyl-[acyl-carrier protein] → 8-methyl-3-oxo-decanoyl-ACP + acyl carrier protein + CO2 in the cytosol. 6-methyl-octanoyl-ACPmalonyl-[acyl-carrier-protein] C-acyltransferase (decarboxylating) (EC 2.3.1.41), encoded by ERR2221137.contigs.RAST.CDS.1439 and (ERR2221137.contigs.RAST.CDS.2155 or ERR2221137.contigs.RAST.CDS.2145 or ERR2221137.contigs.RAST.CDS.53 or ERR2221137.contigs.RAST.CDS.723 or ERR2221137.contigs.RAST.CDS.10). MetaNetX MNXR47556.
- 8-methyl-3-oxo-decanoyl-ACP + H+ + NADPH ⇌ 8-methyl-3-hydroxy-decanoyl-ACP + NADP+ in the cytosol. 8-methyl-3-oxo-decanoyl-ACPNADP+ oxidoreductase (EC 1.1.1.100), encoded by ERR2221137.contigs.RAST.CDS.1864 or ERR2221137.contigs.RAST.CDS.751 or ERR2221137.contigs.RAST.CDS.3060 or ERR2221137.contigs.RAST.CDS.54 or ERR2221137.contigs.RAST.CDS.3443 or ERR2221137.contigs.RAST.CDS.756. MetaNetX MNXR27642.
- 8-methyl-3-hydroxy-decanoyl-ACP → 8-methyl-trans-dec-2-enoyl-ACP + H2O in the cytosol. 8-methyl-3-hydroxy-decanoyl-ACP hydro-lyase (EC 4.2.1.59), no gene assigned. MetaNetX MNXR27643.
- 8-methyl-trans-dec-2-enoyl-ACP + H+ + NADH → 8-methyl-decanoyl-ACP + NAD+ in the cytosol. 8-methyl-trans-dec-2-enoyl-ACPNAD+ oxidoreductase (A-specific) (EC 1.3.1.9), encoded by ERR2221137.contigs.RAST.CDS.1298. MetaNetX MNXR27709.
- 8-methyl-decanoyl-ACP + H+ + Malonyl-[acyl-carrier protein] → 10-methyl-3-oxo-dodecanoyl-ACP + acyl carrier protein + CO2 in the cytosol. 8-methyl-decanoyl-ACPmalonyl-[acyl-carrier-protein] C-acyltransferase (decarboxylating) (EC 2.3.1.41), encoded by ERR2221137.contigs.RAST.CDS.1439 and (ERR2221137.contigs.RAST.CDS.10 or ERR2221137.contigs.RAST.CDS.723 or ERR2221137.contigs.RAST.CDS.2145 or ERR2221137.contigs.RAST.CDS.53 or ERR2221137.contigs.RAST.CDS.2155). MetaNetX MNXR47557.
- 10-methyl-3-oxo-dodecanoyl-ACP + H+ + NADPH ⇌ 10-methyl-3-hydroxy-dodecanoyl-ACP + NADP+ in the cytosol. 10-methyl-3-oxo-dodecanoyl-ACPNADP+ oxidoreductase (EC 1.1.1.100), encoded by ERR2221137.contigs.RAST.CDS.756 or ERR2221137.contigs.RAST.CDS.3443 or ERR2221137.contigs.RAST.CDS.54 or ERR2221137.contigs.RAST.CDS.3060 or ERR2221137.contigs.RAST.CDS.751 or ERR2221137.contigs.RAST.CDS.1864. MetaNetX MNXR27646.
- 10-methyl-3-hydroxy-dodecanoyl-ACP → 10-methyl-trans-dodec-2-enoyl-ACP + H2O in the cytosol. 10-methyl-3-hydroxy-dodecanoyl-ACP hydro-lyase (EC 4.2.1.59), no gene assigned. MetaNetX MNXR27647.
- 10-methyl-trans-dodec-2-enoyl-ACP + H+ + NADH → 10-methyl-dodecanoyl-ACP + NAD+ in the cytosol. 10-methyl-trans-dodec-2-enoyl-ACPNAD+ oxidoreductase (A-specific) (EC 1.3.1.9), encoded by ERR2221137.contigs.RAST.CDS.1298. MetaNetX MNXR27710.
- 4-methyl-pentanoyl-ACP + H+ + Malonyl-[acyl-carrier protein] → 6-methyl-3-oxo-heptanoyl-ACP + acyl carrier protein + CO2 in the cytosol. 4-methyl-pentanoyl-ACPmalonyl-[acyl-carrier-protein] C-acyltransferase (decarboxylating) (EC 2.3.1.41), encoded by (ERR2221137.contigs.RAST.CDS.10 or ERR2221137.contigs.RAST.CDS.2155 or ERR2221137.contigs.RAST.CDS.2145 or ERR2221137.contigs.RAST.CDS.53 or ERR2221137.contigs.RAST.CDS.723) and ERR2221137.contigs.RAST.CDS.1439. MetaNetX MNXR47569.
- 6-methyl-3-oxo-heptanoyl-ACP + H+ + NADPH ⇌ 6-methyl-3-hydroxy-heptanoyl-ACP + NADP+ in the cytosol. 6-methyl-3-oxo-heptanoyl-ACPNADP+ oxidoreductase (EC 1.1.1.100), encoded by ERR2221137.contigs.RAST.CDS.1864 or ERR2221137.contigs.RAST.CDS.751 or ERR2221137.contigs.RAST.CDS.3060 or ERR2221137.contigs.RAST.CDS.3443 or ERR2221137.contigs.RAST.CDS.756 or ERR2221137.contigs.RAST.CDS.54. MetaNetX MNXR27688.
- Butyryl-ACP (n-C4:0ACP) + H+ + Malonyl-[acyl-carrier protein] → 3-Oxohexanoyl-[acyl-carrier protein] + acyl carrier protein + CO2 in the cytosol. 3-oxoacyl-[acyl-carrier-protein] synthase (n-C6:0) (EC 2.3.1.41), encoded by ERR2221137.contigs.RAST.CDS.1439 and (ERR2221137.contigs.RAST.CDS.2155 or ERR2221137.contigs.RAST.CDS.2145 or ERR2221137.contigs.RAST.CDS.53 or ERR2221137.contigs.RAST.CDS.723 or ERR2221137.contigs.RAST.CDS.10). MetaNetX MNXR81385.
- 3-Oxohexanoyl-[acyl-carrier protein] + H+ + NADPH ⇌ (R)-3-Hydroxyhexanoyl-[acyl-carrier protein] + NADP+ in the cytosol. 3-oxoacyl-[acyl-carrier-protein] reductase (n-C6:0) (EC 1.1.1.100), encoded by ERR2221137.contigs.RAST.CDS.1864 or ERR2221137.contigs.RAST.CDS.3060 or ERR2221137.contigs.RAST.CDS.756 or ERR2221137.contigs.RAST.CDS.3443 or ERR2221137.contigs.RAST.CDS.54 or ERR2221137.contigs.RAST.CDS.751. MetaNetX MNXR68190.
- 6-methyl-heptanoyl-ACP + H+ + Malonyl-[acyl-carrier protein] → 8-methyl-3-oxo-nonanoyl-ACP + acyl carrier protein + CO2 in the cytosol. 6-methyl-heptanoyl-ACPmalonyl-[acyl-carrier-protein] C-acyltransferase (decarboxylating) (EC 2.3.1.41), encoded by (ERR2221137.contigs.RAST.CDS.10 or ERR2221137.contigs.RAST.CDS.53 or ERR2221137.contigs.RAST.CDS.2145 or ERR2221137.contigs.RAST.CDS.2155 or ERR2221137.contigs.RAST.CDS.723) and ERR2221137.contigs.RAST.CDS.1439. MetaNetX MNXR47570.
- 8-methyl-3-oxo-nonanoyl-ACP + H+ + NADPH ⇌ 8-methyl-3-hydroxy-nonanoyl-ACP + NADP+ in the cytosol. 8-methyl-3-oxo-nonanoyl-ACPNADP+ oxidoreductase (EC 1.1.1.100), encoded by ERR2221137.contigs.RAST.CDS.1864 or ERR2221137.contigs.RAST.CDS.751 or ERR2221137.contigs.RAST.CDS.3060 or ERR2221137.contigs.RAST.CDS.756 or ERR2221137.contigs.RAST.CDS.3443 or ERR2221137.contigs.RAST.CDS.54. MetaNetX MNXR27692.
- H+ + Hexanoyl-ACP (n-C6:0ACP) + Malonyl-[acyl-carrier protein] → 3-Oxooctanoyl-[acyl-carrier protein] + acyl carrier protein + CO2 in the cytosol. 3-oxoacyl-[acyl-carrier-protein] synthase (n-C8:0) (EC 2.3.1.41), encoded by ERR2221137.contigs.RAST.CDS.1439 and (ERR2221137.contigs.RAST.CDS.723 or ERR2221137.contigs.RAST.CDS.2155 or ERR2221137.contigs.RAST.CDS.2145 or ERR2221137.contigs.RAST.CDS.53 or ERR2221137.contigs.RAST.CDS.10). MetaNetX MNXR81386.
- 3-Oxooctanoyl-[acyl-carrier protein] + H+ + NADPH ⇌ (R)-3-Hydroxyoctanoyl-[acyl-carrier protein] + NADP+ in the cytosol. 3-oxoacyl-[acyl-carrier-protein] reductase (n-C8:0) (EC 1.1.1.100), encoded by ERR2221137.contigs.RAST.CDS.1864 or ERR2221137.contigs.RAST.CDS.54 or ERR2221137.contigs.RAST.CDS.3443 or ERR2221137.contigs.RAST.CDS.756 or ERR2221137.contigs.RAST.CDS.3060 or ERR2221137.contigs.RAST.CDS.751. MetaNetX MNXR68191.
- 8-methyl-nonanoyl-ACP + H+ + Malonyl-[acyl-carrier protein] → 10-methyl-3-oxo-undecanoyl-ACP + acyl carrier protein + CO2 in the cytosol. 8-methyl-nonanoyl-ACPmalonyl-[acyl-carrier-protein] C-acyltransferase (decarboxylating) (EC 2.3.1.41), encoded by ERR2221137.contigs.RAST.CDS.1439 and (ERR2221137.contigs.RAST.CDS.53 or ERR2221137.contigs.RAST.CDS.2145 or ERR2221137.contigs.RAST.CDS.2155 or ERR2221137.contigs.RAST.CDS.723 or ERR2221137.contigs.RAST.CDS.10). MetaNetX MNXR47571.
- 10-methyl-3-oxo-undecanoyl-ACP + H+ + NADPH ⇌ 10-methyl-3-hydroxy-undecanoyl-ACP + NADP+ in the cytosol. 10-methyl-3-oxo-undecanoyl-ACPNADP+ oxidoreductase (EC 1.1.1.100), encoded by ERR2221137.contigs.RAST.CDS.751 or ERR2221137.contigs.RAST.CDS.3060 or ERR2221137.contigs.RAST.CDS.54 or ERR2221137.contigs.RAST.CDS.3443 or ERR2221137.contigs.RAST.CDS.756 or ERR2221137.contigs.RAST.CDS.1864. MetaNetX MNXR27696.
- Acetyl-ACP + H+ + Malonyl-[acyl-carrier protein] → acyl carrier protein + Acetoacetyl-ACP + CO2 in the cytosol. beta-ketoacyl-ACP synthase (EC 2.3.1.41), encoded by ERR2221137.contigs.RAST.CDS.1439 and (ERR2221137.contigs.RAST.CDS.10 or ERR2221137.contigs.RAST.CDS.723 or ERR2221137.contigs.RAST.CDS.2145 or ERR2221137.contigs.RAST.CDS.53 or ERR2221137.contigs.RAST.CDS.2155). MetaNetX MNXR83172.
- Acetoacetyl-ACP + H+ + NADPH ⇌ (3R)-3-Hydroxyacyl-[acyl-carrier protein] + NADP+ in the cytosol. 3-oxoacyl-[acyl-carrier-protein] reductase (n-C4:0) (EC 1.1.1.100), encoded by ERR2221137.contigs.RAST.CDS.1864 or ERR2221137.contigs.RAST.CDS.3060 or ERR2221137.contigs.RAST.CDS.3443 or ERR2221137.contigs.RAST.CDS.756 or ERR2221137.contigs.RAST.CDS.54 or ERR2221137.contigs.RAST.CDS.751. MetaNetX MNXR74285.
- 10-methyl-trans-undec-2-enoyl-ACP + H+ + NADH → 10-methyl-undecanoyl-ACP + NAD+ in the cytosol. 10-methyl-trans-undec-2-enoyl-ACPNAD+ oxidoreductase (A-specific) (EC 1.3.1.9), encoded by ERR2221137.contigs.RAST.CDS.1298. MetaNetX MNXR27722.
- H+ + NADH + trans-Dodec-2-enoyl-[acyl-carrier protein] → Dodecanoyl-ACP (n-C12:0ACP) + NAD+ in the cytosol. enoyl-[acyl-carrier-protein] reductase (NADH) (n-C12:0) (EC 1.3.1.9), encoded by ERR2221137.contigs.RAST.CDS.1298. MetaNetX MNXR68770.
- 12-methyl-trans-tridec-2-enoyl-ACP + H+ + NADH → 12-methyl-tridecanoyl-ACP + NAD+ in the cytosol. 12-methyl-trans-tridec-2-enoyl-ACPNAD+ oxidoreductase (A-specific) (EC 1.3.1.9), encoded by ERR2221137.contigs.RAST.CDS.1298. MetaNetX MNXR27723.
- H+ + NADH + trans-Tetradec-2-enoyl-[acyl-carrier protein] → Myristoyl-ACP (n-C14:0ACP) + NAD+ in the cytosol. enoyl-[acyl-carrier-protein] reductase (NADH) (n-C14:0) (EC 1.3.1.9), encoded by ERR2221137.contigs.RAST.CDS.1298. MetaNetX MNXR68773.
- 14-methyl-trans-pentadec-2-enoyl-ACP + H+ + NADH → 14-methyl-pentadecanoyl-ACP + NAD+ in the cytosol. 14-methyl-trans-pentadec-2-enoyl-ACPNAD+ oxidoreductase (A-specific) (EC 1.3.1.9), encoded by ERR2221137.contigs.RAST.CDS.1298. MetaNetX MNXR27724.
- H+ + NADH + trans-Hexadec-2-enoyl-[acyl-carrier protein] → NAD+ + Palmitoyl-ACP (n-C16:0ACP) in the cytosol. enoyl-[acyl-carrier-protein] reductase (NADH) (n-C16:0) (EC 1.3.1.9), encoded by ERR2221137.contigs.RAST.CDS.1298. MetaNetX MNXR74372.
- H+ + NADH + trans-octadec-2-enoyl-[acyl-carrier protein] → NAD+ + Octadecanoyl-ACP (n-C18:0ACP) in the cytosol. enoyl-[acyl-carrier-protein] reductase (NADH) (n-C18:0) (EC 1.3.1.9), encoded by ERR2221137.contigs.RAST.CDS.1298. MetaNetX MNXR27738.
- But-2-enoyl-[acyl-carrier protein] + H+ + NADH → Butyryl-ACP (n-C4:0ACP) + NAD+ in the cytosol. enoyl-[acyl-carrier-protein] reductase (NADH) (n-C4:0) (EC 1.3.1.9), encoded by ERR2221137.contigs.RAST.CDS.1298.
- 4-methyl-trans-pent-2-enoyl-ACP + H+ + NADH → 4-methyl-pentanoyl-ACP + NAD+ in the cytosol. 4-methyl-trans-pent-2-enoyl-ACPNAD+ oxidoreductase (A-specific) (EC 1.3.1.9), encoded by ERR2221137.contigs.RAST.CDS.1298. MetaNetX MNXR27719.
- H+ + NADH + trans-Hex-2-enoyl-[acyl-carrier protein] → Hexanoyl-ACP (n-C6:0ACP) + NAD+ in the cytosol. enoyl-[acyl-carrier-protein] reductase (NADH) (n-C6:0) (EC 1.3.1.9), encoded by ERR2221137.contigs.RAST.CDS.1298. MetaNetX MNXR68780.
- 6-methyl-trans-hept-2-enoyl-ACP + H+ + NADH → 6-methyl-heptanoyl-ACP + NAD+ in the cytosol. 6-methyl-trans-hept-2-enoyl-ACPNAD+ oxidoreductase (A-specific) (EC 1.3.1.9), encoded by ERR2221137.contigs.RAST.CDS.1298. MetaNetX MNXR27720.
- H+ + NADH + trans-Oct-2-enoyl-[acyl-carrier protein] → NAD+ + Octanoyl-ACP (n-C8:0ACP) in the cytosol. enoyl-[acyl-carrier-protein] reductase (NADH) (n-C8:0) (EC 1.3.1.9), encoded by ERR2221137.contigs.RAST.CDS.1298. MetaNetX MNXR68782.
- 8-methyl-trans-non-2-enoyl-ACP + H+ + NADH → 8-methyl-nonanoyl-ACP + NAD+ in the cytosol. 8-methyl-trans-non-2-enoyl-ACPNAD+ oxidoreductase (A-specific) (EC 1.3.1.9), encoded by ERR2221137.contigs.RAST.CDS.1298. MetaNetX MNXR27721.
- ATP + CoA + tetradecanoate (n-C14:0) → AMP + Diphosphate + Tetradecanoyl-CoA (n-C14:0CoA) in the cytosol. Fatty-Acid- Coenzyme A Ligase (Tetradecanoate) (EC 6.2.1.3), encoded by ERR2221137.contigs.RAST.CDS.2388 or ERR2221137.contigs.RAST.CDS.3444 or ERR2221137.contigs.RAST.CDS.2957 or ERR2221137.contigs.RAST.CDS.1755 or ERR2221137.contigs.RAST.CDS.2506 or ERR2221137.contigs.RAST.CDS.3326.
- ATP + CoA + Hexadecanoate (n-C16:0) → AMP + Palmitoyl-CoA (n-C16:0CoA) + Diphosphate in the cytosol. C160 Fatty Acid Activation (EC 6.2.1.3), encoded by ERR2221137.contigs.RAST.CDS.1755 or ERR2221137.contigs.RAST.CDS.2506 or ERR2221137.contigs.RAST.CDS.3326 or ERR2221137.contigs.RAST.CDS.3444 or ERR2221137.contigs.RAST.CDS.2388 or ERR2221137.contigs.RAST.CDS.2957.
- ATP + CoA + Hexadecenoate (n-C16:1) ⇌ AMP + Hexadecenoyl-CoA (n-C16:1CoA) + Diphosphate in the cytosol. Fatty-Acid- Coenzyme A Ligase (Hexadecenoate), encoded by ERR2221137.contigs.RAST.CDS.3326 or ERR2221137.contigs.RAST.CDS.2506 or ERR2221137.contigs.RAST.CDS.1755 or ERR2221137.contigs.RAST.CDS.2957 or ERR2221137.contigs.RAST.CDS.3444 or ERR2221137.contigs.RAST.CDS.2388. MetaNetX MNXR99156.
- ATP + CoA + octadecanoate (n-C18:0) → AMP + Diphosphate + Stearoyl-CoA (n-C18:0CoA) in the cytosol. C180 Fatty Acid Activation (EC 6.2.1.3), encoded by ERR2221137.contigs.RAST.CDS.2957 or ERR2221137.contigs.RAST.CDS.2388 or ERR2221137.contigs.RAST.CDS.3444 or ERR2221137.contigs.RAST.CDS.3326 or ERR2221137.contigs.RAST.CDS.2506 or ERR2221137.contigs.RAST.CDS.1755.
- ATP + CoA + octadecenoate (n-C18:1) → AMP + Octadecenoyl-CoA (n-C18:1CoA) + Diphosphate in the cytosol. C181 Fatty Acid Activation (EC 6.2.1.3), encoded by ERR2221137.contigs.RAST.CDS.2957 or ERR2221137.contigs.RAST.CDS.2388 or ERR2221137.contigs.RAST.CDS.3444 or ERR2221137.contigs.RAST.CDS.3326 or ERR2221137.contigs.RAST.CDS.2506 or ERR2221137.contigs.RAST.CDS.1755.
- ATP + CoA + Fatty acid (Anteiso-C15:0) ⇌ fa4coa,Anteiso-C15:0 CoA Anteisopentadecanoyl-CoA + AMP + Diphosphate in the cytosol. fatty-acid--CoA ligase (ANTEISO15) (EC 6.2.1.3), encoded by ERR2221137.contigs.RAST.CDS.2957 or ERR2221137.contigs.RAST.CDS.3444 or ERR2221137.contigs.RAST.CDS.2388 or ERR2221137.contigs.RAST.CDS.3326 or ERR2221137.contigs.RAST.CDS.2506 or ERR2221137.contigs.RAST.CDS.1755. MetaNetX MNXR27602.
- ATP + CoA + Fatty acid (Anteiso-C17:0) ⇌ fa12coa,Anteiso-C17:0 CoA Anteisoheptadecanoyl-CoA + AMP + Diphosphate in the cytosol. fatty-acid--CoA ligase (ANTEISO17) (EC 6.2.1.3), encoded by ERR2221137.contigs.RAST.CDS.3326 or ERR2221137.contigs.RAST.CDS.1755 or ERR2221137.contigs.RAST.CDS.2506 or ERR2221137.contigs.RAST.CDS.2957 or ERR2221137.contigs.RAST.CDS.2388 or ERR2221137.contigs.RAST.CDS.3444. MetaNetX MNXR27605.
- ATP + CoA + Fatty acid (Iso-C14:0) ⇌ AMP + fa1coa,Iso-C14:0 CoA Isotetradecanoyl-CoA + Diphosphate in the cytosol. fatty-acid--CoA ligase (ISO14) (EC 6.2.1.3), encoded by ERR2221137.contigs.RAST.CDS.1755 or ERR2221137.contigs.RAST.CDS.2506 or ERR2221137.contigs.RAST.CDS.3326 or ERR2221137.contigs.RAST.CDS.3444 or ERR2221137.contigs.RAST.CDS.2388 or ERR2221137.contigs.RAST.CDS.2957. MetaNetX MNXR27601.
- ATP + CoA + Fatty acid (Iso-C15:0) ⇌ AMP + fa3coa,Iso-C15:0 CoA Isopentadecanoyl-CoA + Diphosphate in the cytosol. fatty-acid--CoA ligase (ISO15) (EC 6.2.1.3), encoded by ERR2221137.contigs.RAST.CDS.1755 or ERR2221137.contigs.RAST.CDS.2506 or ERR2221137.contigs.RAST.CDS.3326 or ERR2221137.contigs.RAST.CDS.2388 or ERR2221137.contigs.RAST.CDS.3444 or ERR2221137.contigs.RAST.CDS.2957. MetaNetX MNXR27603.
- ATP + CoA + Fatty acid (iso-C16:0) ⇌ AMP + fa6coa,Iso-C16:0 CoA Isohexadecanoyl-CoA + Diphosphate in the cytosol. fatty-acid--CoA ligase (ISO16) (EC 6.2.1.3), encoded by ERR2221137.contigs.RAST.CDS.3326 or ERR2221137.contigs.RAST.CDS.1755 or ERR2221137.contigs.RAST.CDS.2506 or ERR2221137.contigs.RAST.CDS.2957 or ERR2221137.contigs.RAST.CDS.2388 or ERR2221137.contigs.RAST.CDS.3444. MetaNetX MNXR27604.
- ATP + CoA + Fatty acid (Iso-C17:0) ⇌ AMP + fa11coa, Iso-C17:0 CoA Isoheptadecanoyl-CoA + Diphosphate in the cytosol. fatty-acid--CoA ligase (ISO17) (EC 6.2.1.3), encoded by ERR2221137.contigs.RAST.CDS.2506 or ERR2221137.contigs.RAST.CDS.1755 or ERR2221137.contigs.RAST.CDS.3326 or ERR2221137.contigs.RAST.CDS.2388 or ERR2221137.contigs.RAST.CDS.3444 or ERR2221137.contigs.RAST.CDS.2957. MetaNetX MNXR27606.

Genes: ERR2221137.contigs.RAST.CDS.756, ERR2221137.contigs.RAST.CDS.3443, ERR2221137.contigs.RAST.CDS.54, ERR2221137.contigs.RAST.CDS.3060, ERR2221137.contigs.RAST.CDS.751, ERR2221137.contigs.RAST.CDS.1864, ERR2221137.contigs.RAST.CDS.1439, ERR2221137.contigs.RAST.CDS.723, ERR2221137.contigs.RAST.CDS.2155, ERR2221137.contigs.RAST.CDS.2145, ERR2221137.contigs.RAST.CDS.53, ERR2221137.contigs.RAST.CDS.10, ERR2221137.contigs.RAST.CDS.1298, ERR2221137.contigs.RAST.CDS.2388, ERR2221137.contigs.RAST.CDS.3444, ERR2221137.contigs.RAST.CDS.2957, ERR2221137.contigs.RAST.CDS.1755, ERR2221137.contigs.RAST.CDS.2506, ERR2221137.contigs.RAST.CDS.3326